One subsystem of SRR9222218.asm1 (Gibbons-Lab/2021_microbiome_course_data), a genome-scale metabolic model of an organism or community that the file does not name: 3 reactions and 3 genes.
The model file names no subsystems; reactions are grouped by the subsystem or pathway that their identifiers have in BiGG, VMH, KEGG or MetaCyc, so a group may be only a fragment of its pathway.

reaction | equation | compartment | EC | gene rule | PMID
UDP-N-acetylglucosamine diphosphorylase | N-Acetyl-D-glucosamine 1-phosphate + UTP + H+ -> Diphosphate + UDP-N-acetyl-D-glucosamine | cytosol | - | k141_164_2 | -
UDP-N-acetylglucosamine 1-carboxyvinyltransferase | Phosphoenolpyruvate + UDP-N-acetyl-D-glucosamine -> Phosphate + UDP-N-acetyl-3-O-(1-carboxyvinyl)-D-glucosamine | cytosol | - | k141_163_18 | -
UDP-N-acetylglucosamine-N-acetylmuramyl-(pentapeptide)pyrophosphoryl-undecaprenol N-acetylglucosamine transferase | Undecaprenyl-diphospho-N-acetylmuramoyl-L-alanyl-gamma-D-glutamyl-L-lysyl-D-alanyl-D-alanine + UDP-N-acetyl-D-glucosamine <-> Undecaprenyl-diphospho-N-acetylmuramoyl-(N-acetylglucosamine)-L-alanyl-gamma-D-glutamyl-L-lysyl-D-alanyl-D-alanine + UDP + H+ | cytosol | - | k141_33_6 | -

Genes: k141_163_18, k141_164_2, k141_33_6

Subsystem: Cell Wall/Membrane/Envelope Metabolism